# Cell cycle - Caulobacter - Rickettsia rickettsii R
KEGG pathway rrr04112
Organism: Rickettsia rickettsii R (Prokaryotes > Bacteria > Alphaproteobacteria > Rickettsia)
Derived from the reference map by orthology, which does not show that the pathway is active here.
Class: Cellular Processes > Cell growth and death

Cell cycle progression of Caulobacter crescentus is implemented by an elaborate transcriptional regulatory network. During the life cycle, Caulobacter divides asymmetrically producing two distinct cell types with specialized development programs. The sessile stalked cell immediately initiates a new round of division cycle, whereas the motile swarmer cell remains in the G1 phase for a defined interval before differentiating into the stalked cell and entering into the S phase. The division process is centered around three master regulator proteins, DnaA, GcrA, and CtrA. DnaA and GcrA together drive the synthesis of proteins needed to complete DNA replication. CtrA controls the transcription of a diverse group of genes, which are required for essential morphological, metabolic, and cell cycle events.

## Interactions and regulation (reference wiring, genes placed by orthology)
RRR_04715 [dnaA] induces expression of RRR_04240 [dnaB].
The complex of clpP + clpX inhibits RRR_00620 [ctrA].
RRR_00620 [ctrA] induces expression of RRR_01845 [ftsQ], RRR_05250 [ftsZ], RRR_01850 [ftsA], RRR_03025 [ftsW] and RRR_03030 [murG].

## Genes
RRR_03365: peptidase [K01338; EC 3.4.21.53]
clpP (RRR_03980): ATP-dependent Clp protease proteolytic subunit [K01358; EC 3.4.21.92]
RRR_04715: chromosomal replication initiation protein [K02313]
RRR_04240: replicative DNA helicase [K02314; EC 5.6.2.3]
RRR_03030: UDP-diphospho-muramoylpentapeptide beta-N-acetylglucosaminyltransferase [K02563; EC 2.4.1.227]
RRR_05250: cell division protein FtsZ [K03531]
clpX (RRR_05525): ATP-dependent protease [K03544]
RRR_03025: cell division protein FtsW [K03588; EC 2.4.99.28]
RRR_01845: cell division protein FtsQ [K03589]
RRR_01850: cell division protein FtsA [K03590]
RRR_06860: aspartyl protease family protein [K06985]
RRR_01710: histidine kinase [K07716; EC 2.7.13.3]
RRR_01135: zinc metalloprotease [K11749; EC 3.4.24.-]
RRR_00620: chemotaxis protein CheY [K13584]
